Purine and Pyrimidine Biosynthesis in an organism or community that the file does not name
Subsystem of ModelinRefCondition_f6p_c (bgoli/cbmpy-dev), a genome-scale metabolic model of an organism or community that the file does not name. It holds 17 reactions.
The model file names no subsystems; reactions are grouped by the subsystem or pathway that their identifiers have in BiGG, VMH, KEGG or MetaCyc, so a group may be only a fragment of its pathway.

1. CTP synthase (glutamine), EC 6.3.4.2
   ATP + H2O + L-Glutamine + UTP → ADP + 2 H+ + Phosphate + L-Glutamate + CTP  (cytosol)

2. aspartate carbamoyltransferase, EC 2.1.3.2
   L-Aspartate + Carbamoyl phosphate → H+ + Phosphate + N-Carbamoyl-L-aspartate  (cytosol)

3. dihydroorotase, EC 3.5.2.3
   H2O + (S)-Dihydroorotate ⇌ H+ + N-Carbamoyl-L-aspartate  (cytosol)

4. adenylosuccinate lyase, EC 4.3.2.2
   (S)-2-[5-Amino-1-(5-phospho-D-ribosyl)imidazole-4-carboxamido]succinate ⇌ 5-Amino-1-(5-Phospho-D-ribosyl)imidazole-4-carboxamide + Fumarate  (cytosol)

5. phosphoribosylaminoimidazolecarboxamide formyltransferase, EC 2.1.2.3
   5-Amino-1-(5-Phospho-D-ribosyl)imidazole-4-carboxamide + 10-Formyltetrahydrofolate ⇌ 5-Formamido-1-(5-phospho-D-ribosyl)imidazole-4-carboxamide + 5,6,7,8-Tetrahydrofolate  (cytosol)

6. IMP cyclohydrolase, EC 2.1.2.3, 3.5.4.10
   H2O + IMP ⇌ 5-Formamido-1-(5-phospho-D-ribosyl)imidazole-4-carboxamide  (cytosol)

7. phosphoribosylglycinamide formyltransferase, EC 2.1.2.2
   10-Formyltetrahydrofolate + N1-(5-Phospho-D-ribosyl)glycinamide ⇌ H+ + 5,6,7,8-Tetrahydrofolate + N2-Formyl-N1-(5-phospho-D-ribosyl)glycinamide  (cytosol)

8. phosphoribosylformylglycinamidine synthase, EC 6.3.5.3
   ATP + H2O + L-Glutamine + N2-Formyl-N1-(5-phospho-D-ribosyl)glycinamide → ADP + H+ + Phosphate + L-Glutamate + 2-(Formamido)-N1-(5-phospho-D-ribosyl)acetamidine  (cytosol)

9. phosphoribosylaminoimidazole synthase, EC 6.3.3.1
   ATP + 2-(Formamido)-N1-(5-phospho-D-ribosyl)acetamidine → ADP + 2 H+ + Phosphate + 5-amino-1-(5-phospho-D-ribosyl)imidazole  (cytosol)

10. adenylsuccinate lyase, EC 4.3.2.2
   N6-(1,2-Dicarboxyethyl)-AMP ⇌ AMP + Fumarate  (cytosol)

11. IMP dehydrogenase, EC 1.1.1.205
   NAD+ + H2O + IMP → H+ + NADH + Xanthosine 5'-phosphate  (cytosol)

12. GMP synthase, EC 6.3.5.2
   ATP + Ammonium + Xanthosine 5'-phosphate → 2 H+ + Diphosphate + AMP + GMP  (cytosol)

13. GMP synthase, EC 6.3.5.2
   ATP + H2O + L-Glutamine + Xanthosine 5'-phosphate → 2 H+ + Diphosphate + L-Glutamate + AMP + GMP  (cytosol)

14. adenylosuccinate synthase, EC 6.3.4.4
   GTP + L-Aspartate + IMP → 2 H+ + Phosphate + N6-(1,2-Dicarboxyethyl)-AMP + GDP  (cytosol)

15. orotidine-5'-phosphate decarboxylase, EC 4.1.1.23
   H+ + Orotidine 5'-phosphate → CO2 + UMP  (cytosol)

16. orotate phosphoribosyltransferase, EC 2.4.2.10
   Diphosphate + Orotidine 5'-phosphate ⇌ 5-Phospho-alpha-D-ribose 1-diphosphate + Orotate  (cytosol)

17. glutamine phosphoribosyldiphosphate amidotransferase, EC 2.4.2.14
   H2O + L-Glutamine + 5-Phospho-alpha-D-ribose 1-diphosphate → Diphosphate + L-Glutamate + 5-Phospho-beta-D-ribosylamine  (cytosol)